One carbon pool by folate - Campylobacter jejuni subsp. jejuni R14
KEGG pathway cjer00670
Organism: Campylobacter jejuni subsp. jejuni R14 (Prokaryotes > Bacteria > Campylobacterota > Campylobacter)
Genes are placed on KEGG's reference pathway by orthology. The organism may not use every step.
Class: Metabolism > Metabolism of cofactors and vitamins

C1-unit interconversion, prokaryotes (module M00140, partly present):
(1) Tetrahydrofolate <=> 5,10-Methylenetetrahydrofolate. 5,10-Methylenetetrahydrofolate + Glycine + H2O <=> Tetrahydrofolate + L-Serine (R00945, EC 2.1.2.1). Catalysed by glycine hydroxymethyltransferase: H730_02575.
(2) 5,10-Methylenetetrahydrofolate <=> 5,10-Methenyltetrahydrofolate. 5,10-Methylenetetrahydrofolate + NADP+ <=> 5,10-Methenyltetrahydrofolate + NADPH (R01220, EC 1.5.1.5). Catalysed by methylenetetrahydrofolate dehydrogenase (NADP+) / methenyltetrahydrofolate cyclohydrolase: H730_05155.
(3) 5,10-Methenyltetrahydrofolate <=> 10-Formyltetrahydrofolate. 5,10-Methenyltetrahydrofolate + H2O <=> 10-Formyltetrahydrofolate + H+ (R01655, EC 3.5.4.9). Catalysed by methylenetetrahydrofolate dehydrogenase (NADP+) / methenyltetrahydrofolate cyclohydrolase: H730_05155.
(4) 10-Formyltetrahydrofolate <=> Tetrahydrofolate. Reaction R00943. No gene is listed for this step.

Further reactions:
- L-Methionine => S-Adenosyl-L-methionine. Orthophosphate + Diphosphate + S-Adenosyl-L-methionine <=> ATP + L-Methionine + H2O (R00177, EC 2.5.1.6). Catalysed by S-adenosylmethionine synthetase: H730_06455.
- 5,10-Methylenetetrahydrofolate <=> Tetrahydrofolate. 5,10-Methylenetetrahydrofolate + dUMP + NADPH + H+ <=> Tetrahydrofolate + dTMP + NADP+ (R06613, EC 2.1.1.148). Catalysed by thymidylate synthase (FAD): thyX (H730_00135).
- 5,10-Methylenetetrahydrofolate => 5-Methyltetrahydrofolate. 5-Methyltetrahydrofolate + NAD+ <=> 5,10-Methylenetetrahydrofolate + NADH + H+ (R07168, EC 1.5.1.54). Catalysed by methylenetetrahydrofolate reductase (NADH): H730_06960.
- Folinic acid => 5,10-Methenyltetrahydrofolate. ATP + Folinic acid + H+ <=> ADP + Orthophosphate + 5,10-Methenyltetrahydrofolate (R02301, EC 6.3.3.2). Catalysed by 5-formyltetrahydrofolate cyclo-ligase: H730_06990.
- 5,10-Methenyltetrahydrofolate => Tetrahydrofolate. 5'-Phosphoribosylglycinamide + 5,10-Methenyltetrahydrofolate + H2O <=> 5'-Phosphoribosyl-N-formylglycinamide + Tetrahydrofolate (R04326, EC 2.1.2.2). Catalysed by phosphoribosylglycinamide formyltransferase 1: H730_01250.
- 10-Formyltetrahydrofolate <=> Tetrahydrofolate. 10-Formyltetrahydrofolate + 5'-Phosphoribosylglycinamide <=> Tetrahydrofolate + 5'-Phosphoribosyl-N-formylglycinamide (R04325, EC 2.1.2.2). Catalysed by phosphoribosylglycinamide formyltransferase 1: H730_01250.
- 10-Formyltetrahydrofolate <=> Tetrahydrofolate. 10-Formyltetrahydrofolate + 1-(5'-Phosphoribosyl)-5-amino-4-imidazolecarboxamide <=> Tetrahydrofolate + 1-(5'-Phosphoribosyl)-5-formamido-4-imidazolecarboxamide (R04560, EC 2.1.2.3). Catalysed by phosphoribosylaminoimidazolecarboxamide formyltransferase / IMP cyclohydrolase: purH (H730_05650).
